Pathway: Cationic antimicrobial peptide (CAMP) resistance - Escherichia coli O104:H4 2009EL-2071 (EAEC)
KEGG pathway eso01503
Organism: Escherichia coli O104:H4 2009EL-2071 (EAEC) (Prokaryotes > Bacteria > Enterobacteria > Escherichia)
Projected from a reference pathway through KEGG orthologs, so not all of it need apply to this organism.
Class: Human Diseases > Drug resistance: antimicrobial

Interactions and regulation (reference wiring, genes placed by orthology):
Key: -> activation, -| inhibition, => induced expression, =| repressed expression, --- binding, -+- dissociation, ..> indirect effect, -/- lost interaction, ... state change.
C18G peptide -> O3O_10705 [phoQ]
O3O_10705 [phoQ] -> O3O_10710 [phoP]
O3O_10710 [phoP] => pagP; O3O_17410 [arnB]; O3O_17415 [arnC]; O3O_17420 [arnA]; O3O_17425 [arnD]; arnT; O3O_17435 [arnE]; O3O_17440 [arnF]; O3O_17445 [pmrD]
O3O_17445 [pmrD] -> O3O_02050 [basR]
O3O_02050 [basR] => O3O_17410 [arnB]; O3O_17415 [arnC]; O3O_17420 [arnA]; O3O_17425 [arnD]; arnT; O3O_17435 [arnE]; O3O_17440 [arnF]; O3O_02055 [eptA]
O3O_02045 [basS] -> O3O_02050 [basR]
O3O_11770 [sapA] --- O3O_11765 [sapB]
O3O_11755 [sapD] --- O3O_11765 [sapB]
O3O_11750 [sapF] --- O3O_11760 [sapC]
O3O_04775 [cutF] -> cpxA
cpxA -> O3O_01040 [cpxR]
O3O_01040 [cpxR] => O3O_20225 [amiABC]/O3O_18420 [amiABC]/O3O_02585 [amiABC]; O3O_10305 [ldtA_B_C_E]; O3O_04625 [degP]; O3O_00745 [dsbA]; O3O_23400 [PPIA]; O3O_12815 [marA]
O3O_12815 [marA] => O3O_06120 [acrA]; O3O_06115 [acrB]; tolC
O3O_06120 [acrA] --- O3O_06115 [acrB]
the complex of O3O_06120 [acrA] + O3O_06115 [acrB] --- tolC
O3O_04715 [lpxA] -> KDO2-lipid A

Genes:
O3O_10705: sensor protein PhoQ [K07637; EC 2.7.13.3]
O3O_10710: DNA-binding transcriptional regulator PhoP [K07660]
O3O_24520: phosphoethanolamine transferase [K12975; EC 2.7.8.42]
pagP (O3O_06815): phospholipid:lipid A palmitoyltransferase [K12973; EC 2.3.1.251]
O3O_17410: UDP-4-amino-4-deoxy-L-arabinose--oxoglutarate aminotransferase [K07806; EC 2.6.1.87]
O3O_17415: undecaprenyl phosphate 4-deoxy-4-formamido-L-arabinose transferase [K10012; EC 2.4.2.53]
O3O_17420: bifunctional UDP-glucuronic acid decarboxylase/UDP-4-amino-4-deoxy-L-arabinose formyltransferase [K10011; EC 2.1.2.13, 1.1.1.305]
O3O_17425: 4-deoxy-4-formamido-L-arabinose-phosphoundecaprenol deformylase ArnD [K13014; EC 3.5.1.-]
arnT (O3O_17430): 4-amino-4-deoxy-L-arabinose transferase [K07264; EC 2.4.2.43]
O3O_17435: 4-amino-4-deoxy-L-arabinose-phosphoundecaprenol flippase subunit ArnE [K12962]
O3O_17440: 4-amino-4-deoxy-L-arabinose-phosphoundecaprenol flippase subunit ArnF [K12963]
O3O_17445: signal transduction protein PmrD [K19238]
O3O_02045: sensor protein BasS/PmrB [K07643; EC 2.7.13.3]
O3O_02050: DNA-binding transcriptional regulator BasR [K07771]
O3O_02055: putative metal dependent hydrolase [K03760; EC 2.7.8.43]
O3O_11770: antimicrobial peptide ABC transporter periplasmic binding protein SapA [K19226]
O3O_11765: antimicrobial peptide ABC transporter permease SapB [K19227]
O3O_11760: antimicrobial peptide ABC transporter permease SapC [K19228]
O3O_11755: antimicrobial peptide ABC transporter ATP-binding protein [K19229]
O3O_11750: antimicrobial peptide ABC system ATP-binding protein SapF [K19230]
O3O_04775: lipoprotein involved with copper homeostasis and adhesion [K06079]
cpxA (O3O_01035): two-component sensor protein [K07640; EC 2.7.13.3]
O3O_01040: DNA-binding transcriptional regulator CpxR [K07662]
O3O_20225: N-acetylmuramoyl-L-alanine amidase [K01448; EC 3.5.1.28]
O3O_18420: N-acetylmuramoyl-l-alanine amidase I [K01448; EC 3.5.1.28]
O3O_02585: N-acetylmuramoyl-l-alanine amidase II [K01448; EC 3.5.1.28]
O3O_10305: hypothetical protein [K19236]
O3O_04625: serine endoprotease [K04771; EC 3.4.21.107]
O3O_00745: periplasmic protein disulfide isomerase I [K03673; EC 1.8.4.15]
O3O_23400: peptidyl-prolyl cis-trans isomerase A (rotamase A) [K03767; EC 5.2.1.8]
O3O_12815: DNA-binding transcriptional activator MarA [K13632]
O3O_06120: multidrug efflux system transporter AcrA [K03585]
O3O_06115: multidrug efflux system protein AcrB [K18138]
tolC (O3O_21875): outer membrane channel protein [K12340]
O3O_04715: UDP-N-acetylglucosamine acyltransferase [K00677; EC 2.3.1.129]
